Metabolic pathways - Paracoccus versutus (part 1 of 8)
KEGG pathway pver01100
Organism: Paracoccus versutus (Prokaryotes > Bacteria > Alphaproteobacteria > Paracoccus)
Genes are placed on KEGG's reference pathway by orthology. The organism may not use every step.
Class: Pathway map

## Fatty acid biosynthesis, elongation (module M00083, complete in this genome)
Step 1: Acetyl-[acyl-carrier protein] + Malonyl-[acyl-carrier protein] <=> Acetoacetyl-[acp]. Acetyl-[acyl-carrier protein] + Malonyl-[acyl-carrier protein] <=> Acetoacetyl-[acp] + CO2 + Acyl-carrier protein (R04355, EC 2.3.1.179, 2.3.1.41). Catalysed by 3-oxoacyl-[acyl-carrier-protein] synthase I: fabB (E3U25_10470), E3U25_18105; 3-oxoacyl-[acyl-carrier-protein] synthase II: fabF (E3U25_10055).
Step 2: Acetoacetyl-[acp] <=> (3R)-3-Hydroxybutanoyl-[acyl-carrier protein]. (3R)-3-Hydroxybutanoyl-[acyl-carrier protein] + NADP+ <=> Acetoacetyl-[acp] + NADPH + H+ (R04533, EC 1.1.1.100). Catalysed by 3-oxoacyl-[acyl-carrier protein] reductase: E3U25_00665, E3U25_00755, E3U25_05965, fabG (E3U25_13200), E3U25_17710.
Step 3: (3R)-3-Hydroxybutanoyl-[acyl-carrier protein] <=> But-2-enoyl-[acyl-carrier protein]. (3R)-3-Hydroxybutanoyl-[acyl-carrier protein] <=> But-2-enoyl-[acyl-carrier protein] + H2O (R04428, EC 4.2.1.59). Catalysed by 3-hydroxyacyl-[acyl-carrier protein] dehydratase / trans-2-decenoyl-[acyl-carrier protein] isomerase: fabA (E3U25_10475); 3-hydroxyacyl-[acyl-carrier-protein] dehydratase: fabZ (E3U25_03915).
Step 4: But-2-enoyl-[acyl-carrier protein] <=> Butyryl-[acp]. Butyryl-[acp] + NAD+ <=> But-2-enoyl-[acyl-carrier protein] + NADH + H+ (R04429, EC 1.3.1.9). Catalysed by enoyl-[acyl-carrier protein] reductase I: E3U25_10465, fabI (E3U25_23425). Alternatively: Butyryl-[acp] + NADP+ <=> But-2-enoyl-[acyl-carrier protein] + NADPH + H+ (R04430, EC 1.3.1.10). Catalysed by enoyl-[acyl-carrier protein] reductase I: E3U25_10465, fabI.
Step 5: Butyryl-[acp] + Malonyl-[acyl-carrier protein] <=> 3-Oxohexanoyl-[acp]. Butyryl-[acp] + Malonyl-[acyl-carrier protein] <=> 3-Oxohexanoyl-[acp] + CO2 + Acyl-carrier protein (R04952, EC 2.3.1.179, 2.3.1.41). Catalysed by 3-oxoacyl-[acyl-carrier-protein] synthase I: fabB, E3U25_18105; 3-oxoacyl-[acyl-carrier-protein] synthase II: fabF.
Step 6: 3-Oxohexanoyl-[acp] <=> (3R)-3-Hydroxyhexanoyl-[acyl-carrier protein]. (3R)-3-Hydroxyhexanoyl-[acyl-carrier protein] + NADP+ <=> 3-Oxohexanoyl-[acp] + NADPH + H+ (R04953, EC 1.1.1.100). Catalysed by 3-oxoacyl-[acyl-carrier protein] reductase: E3U25_00665, E3U25_00755, E3U25_05965, fabG, E3U25_17710.
Step 7: (3R)-3-Hydroxyhexanoyl-[acyl-carrier protein] <=> trans-Hex-2-enoyl-[acp]. (3R)-3-Hydroxyhexanoyl-[acyl-carrier protein] <=> trans-Hex-2-enoyl-[acp] + H2O (R04954, EC 4.2.1.59). Catalysed by 3-hydroxyacyl-[acyl-carrier protein] dehydratase / trans-2-decenoyl-[acyl-carrier protein] isomerase: fabA; 3-hydroxyacyl-[acyl-carrier-protein] dehydratase: fabZ.
Step 8: trans-Hex-2-enoyl-[acp] <=> Hexanoyl-[acp]. Hexanoyl-[acp] + NAD+ <=> trans-Hex-2-enoyl-[acp] + NADH + H+ (R04955, EC 1.3.1.9). Catalysed by enoyl-[acyl-carrier protein] reductase I: E3U25_10465, fabI. Alternatively: Hexanoyl-[acp] + NADP+ <=> trans-Hex-2-enoyl-[acp] + NADPH + H+ (R04956, EC 1.3.1.10). Catalysed by enoyl-[acyl-carrier protein] reductase I: E3U25_10465, fabI.
Step 9: Hexanoyl-[acp] + Malonyl-[acyl-carrier protein] <=> 3-Oxooctanoyl-[acp]. Hexanoyl-[acp] + Malonyl-[acyl-carrier protein] <=> 3-Oxooctanoyl-[acp] + CO2 + Acyl-carrier protein (R04957, EC 2.3.1.179, 2.3.1.41). Catalysed by 3-oxoacyl-[acyl-carrier-protein] synthase I: fabB, E3U25_18105; 3-oxoacyl-[acyl-carrier-protein] synthase II: fabF.
Step 10: 3-Oxooctanoyl-[acp] <=> (3R)-3-Hydroxyoctanoyl-[acyl-carrier protein]. (3R)-3-Hydroxyoctanoyl-[acyl-carrier protein] + NADP+ <=> 3-Oxooctanoyl-[acp] + NADPH + H+ (R04536, EC 1.1.1.100). Catalysed by 3-oxoacyl-[acyl-carrier protein] reductase: E3U25_00665, E3U25_00755, E3U25_05965, fabG, E3U25_17710.
Step 11: (3R)-3-Hydroxyoctanoyl-[acyl-carrier protein] <=> trans-Oct-2-enoyl-[acp]. (3R)-3-Hydroxyoctanoyl-[acyl-carrier protein] <=> trans-Oct-2-enoyl-[acp] + H2O (R04537, EC 4.2.1.59). Catalysed by 3-hydroxyacyl-[acyl-carrier protein] dehydratase / trans-2-decenoyl-[acyl-carrier protein] isomerase: fabA; 3-hydroxyacyl-[acyl-carrier-protein] dehydratase: fabZ.
Step 12: trans-Oct-2-enoyl-[acp] <=> Octanoyl-[acp]. Octanoyl-[acp] + NAD+ <=> trans-Oct-2-enoyl-[acp] + NADH + H+ (R04958, EC 1.3.1.9). Catalysed by enoyl-[acyl-carrier protein] reductase I: E3U25_10465, fabI. Alternatively: Octanoyl-[acp] + NADP+ <=> trans-Oct-2-enoyl-[acp] + NADPH + H+ (R04959, EC 1.3.1.10). Catalysed by enoyl-[acyl-carrier protein] reductase I: E3U25_10465, fabI.
Step 13: Octanoyl-[acp] + Malonyl-[acyl-carrier protein] <=> 3-Oxodecanoyl-[acp]. Octanoyl-[acp] + Malonyl-[acyl-carrier protein] <=> 3-Oxodecanoyl-[acp] + CO2 + Acyl-carrier protein (R04960, EC 2.3.1.179, 2.3.1.41). Catalysed by 3-oxoacyl-[acyl-carrier-protein] synthase I: fabB, E3U25_18105; 3-oxoacyl-[acyl-carrier-protein] synthase II: fabF.
Step 14: 3-Oxodecanoyl-[acp] <=> (3R)-3-Hydroxydecanoyl-[acyl-carrier protein]. (3R)-3-Hydroxydecanoyl-[acyl-carrier protein] + NADP+ <=> 3-Oxodecanoyl-[acp] + NADPH (R04534, EC 1.1.1.100). Catalysed by 3-oxoacyl-[acyl-carrier protein] reductase: E3U25_00665, E3U25_00755, E3U25_05965, fabG, E3U25_17710.
Step 15: (3R)-3-Hydroxydecanoyl-[acyl-carrier protein] <=> trans-Dec-2-enoyl-[acp]. (3R)-3-Hydroxydecanoyl-[acyl-carrier protein] <=> trans-Dec-2-enoyl-[acp] + H2O (R04535, EC 4.2.1.59). Catalysed by 3-hydroxyacyl-[acyl-carrier protein] dehydratase / trans-2-decenoyl-[acyl-carrier protein] isomerase: fabA; 3-hydroxyacyl-[acyl-carrier-protein] dehydratase: fabZ.
Step 16: trans-Dec-2-enoyl-[acp] <=> Decanoyl-[acp]. Decanoyl-[acp] + NAD+ <=> trans-Dec-2-enoyl-[acp] + NADH + H+ (R04961, EC 1.3.1.9). Catalysed by enoyl-[acyl-carrier protein] reductase I: E3U25_10465, fabI. Alternatively: Decanoyl-[acp] + NADP+ <=> trans-Dec-2-enoyl-[acp] + NADPH + H+ (R04962, EC 1.3.1.10). Catalysed by enoyl-[acyl-carrier protein] reductase I: E3U25_10465, fabI.
Step 17: Decanoyl-[acp] + Malonyl-[acyl-carrier protein] <=> 3-Oxododecanoyl-[acp]. Decanoyl-[acp] + Malonyl-[acyl-carrier protein] <=> 3-Oxododecanoyl-[acp] + CO2 + Acyl-carrier protein (R04963, EC 2.3.1.179, 2.3.1.41). Catalysed by 3-oxoacyl-[acyl-carrier-protein] synthase I: fabB, E3U25_18105; 3-oxoacyl-[acyl-carrier-protein] synthase II: fabF.
Step 18: 3-Oxododecanoyl-[acp] <=> (3R)-3-Hydroxydodecanoyl-[acyl-carrier protein]. (3R)-3-Hydroxydodecanoyl-[acyl-carrier protein] + NADP+ <=> 3-Oxododecanoyl-[acp] + NADPH + H+ (R04964, EC 1.1.1.100). Catalysed by 3-oxoacyl-[acyl-carrier protein] reductase: E3U25_00665, E3U25_00755, E3U25_05965, fabG, E3U25_17710.
Step 19: (3R)-3-Hydroxydodecanoyl-[acyl-carrier protein] <=> trans-Dodec-2-enoyl-[acp]. (3R)-3-Hydroxydodecanoyl-[acyl-carrier protein] <=> trans-Dodec-2-enoyl-[acp] + H2O (R04965, EC 4.2.1.59). Catalysed by 3-hydroxyacyl-[acyl-carrier protein] dehydratase / trans-2-decenoyl-[acyl-carrier protein] isomerase: fabA; 3-hydroxyacyl-[acyl-carrier-protein] dehydratase: fabZ.
Step 20: trans-Dodec-2-enoyl-[acp] <=> Dodecanoyl-[acyl-carrier protein]. Dodecanoyl-[acyl-carrier protein] + NAD+ <=> trans-Dodec-2-enoyl-[acp] + NADH + H+ (R04724, EC 1.3.1.9). Catalysed by enoyl-[acyl-carrier protein] reductase I: E3U25_10465, fabI. Alternatively: Dodecanoyl-[acyl-carrier protein] + NADP+ <=> trans-Dodec-2-enoyl-[acp] + NADPH + H+ (R04725, EC 1.3.1.10). Catalysed by enoyl-[acyl-carrier protein] reductase I: E3U25_10465, fabI.
Step 21: Dodecanoyl-[acyl-carrier protein] + Malonyl-[acyl-carrier protein] <=> 3-Oxotetradecanoyl-[acp]. Dodecanoyl-[acyl-carrier protein] + Malonyl-[acyl-carrier protein] <=> 3-Oxotetradecanoyl-[acp] + CO2 + Acyl-carrier protein (R04726, EC 2.3.1.179, 2.3.1.41). Catalysed by 3-oxoacyl-[acyl-carrier-protein] synthase I: fabB, E3U25_18105; 3-oxoacyl-[acyl-carrier-protein] synthase II: fabF.
Step 22: 3-Oxotetradecanoyl-[acp] <=> (3R)-3-Hydroxytetradecanoyl-[acyl-carrier protein]. (3R)-3-Hydroxytetradecanoyl-[acyl-carrier protein] + NADP+ <=> 3-Oxotetradecanoyl-[acp] + NADPH + H+ (R04566, EC 1.1.1.100). Catalysed by 3-oxoacyl-[acyl-carrier protein] reductase: E3U25_00665, E3U25_00755, E3U25_05965, fabG, E3U25_17710.
Step 23: (3R)-3-Hydroxytetradecanoyl-[acyl-carrier protein] <=> trans-Tetradec-2-enoyl-[acp]. (3R)-3-Hydroxytetradecanoyl-[acyl-carrier protein] <=> trans-Tetradec-2-enoyl-[acp] + H2O (R04568, EC 4.2.1.59). Catalysed by 3-hydroxyacyl-[acyl-carrier protein] dehydratase / trans-2-decenoyl-[acyl-carrier protein] isomerase: fabA; 3-hydroxyacyl-[acyl-carrier-protein] dehydratase: fabZ.
Step 24: trans-Tetradec-2-enoyl-[acp] <=> Tetradecanoyl-[acp]. Tetradecanoyl-[acp] + NAD+ <=> trans-Tetradec-2-enoyl-[acp] + NADH + H+ (R04966, EC 1.3.1.9). Catalysed by enoyl-[acyl-carrier protein] reductase I: E3U25_10465, fabI. Alternatively: Tetradecanoyl-[acp] + NADP+ <=> trans-Tetradec-2-enoyl-[acp] + NADPH + H+ (R04967, EC 1.3.1.10). Catalysed by enoyl-[acyl-carrier protein] reductase I: E3U25_10465, fabI.
Step 25: Tetradecanoyl-[acp] + Malonyl-[acyl-carrier protein] <=> 3-Oxohexadecanoyl-[acp]. Tetradecanoyl-[acp] + Malonyl-[acyl-carrier protein] <=> 3-Oxohexadecanoyl-[acp] + CO2 + Acyl-carrier protein (R04968, EC 2.3.1.179, 2.3.1.41). Catalysed by 3-oxoacyl-[acyl-carrier-protein] synthase I: fabB, E3U25_18105; 3-oxoacyl-[acyl-carrier-protein] synthase II: fabF.
Step 26: 3-Oxohexadecanoyl-[acp] <=> (3R)-3-Hydroxypalmitoyl-[acyl-carrier protein]. (3R)-3-Hydroxypalmitoyl-[acyl-carrier protein] + NADP+ <=> 3-Oxohexadecanoyl-[acp] + NADPH + H+ (R04543, EC 1.1.1.100). Catalysed by 3-oxoacyl-[acyl-carrier protein] reductase: E3U25_00665, E3U25_00755, E3U25_05965, fabG, E3U25_17710.
Step 27: (3R)-3-Hydroxypalmitoyl-[acyl-carrier protein] <=> trans-Hexadec-2-enoyl-[acp]. (3R)-3-Hydroxypalmitoyl-[acyl-carrier protein] <=> trans-Hexadec-2-enoyl-[acp] + H2O (R04544, EC 4.2.1.59). Catalysed by 3-hydroxyacyl-[acyl-carrier protein] dehydratase / trans-2-decenoyl-[acyl-carrier protein] isomerase: fabA; 3-hydroxyacyl-[acyl-carrier-protein] dehydratase: fabZ.
Step 28: trans-Hexadec-2-enoyl-[acp] <=> Hexadecanoyl-[acp]. Hexadecanoyl-[acp] + NAD+ <=> trans-Hexadec-2-enoyl-[acp] + NADH + H+ (R04969, EC 1.3.1.9). Catalysed by enoyl-[acyl-carrier protein] reductase I: E3U25_10465, fabI. Alternatively: Hexadecanoyl-[acp] + NADP+ <=> trans-Hexadec-2-enoyl-[acp] + NADPH + H+ (R04970, EC 1.3.1.10). Catalysed by enoyl-[acyl-carrier protein] reductase I: E3U25_10465, fabI.

## Ethylmalonyl pathway (module M00373, complete in this genome)
Step 1: Acetyl-CoA <=> Acetoacetyl-CoA. 2 Acetyl-CoA <=> CoA + Acetoacetyl-CoA (R00238, EC 2.3.1.9). Catalysed by acetyl-CoA C-acetyltransferase: E3U25_00340, E3U25_08720, E3U25_10040, E3U25_10230, E3U25_11715, E3U25_12650, E3U25_20695.
Step 2: Acetoacetyl-CoA <=> (R)-3-Hydroxybutanoyl-CoA. (R)-3-Hydroxybutanoyl-CoA + NADP+ <=> Acetoacetyl-CoA + NADPH + H+ (R01977, EC 1.1.1.36). Catalysed by acetoacetyl-CoA reductase: E3U25_11710.
Step 3: (R)-3-Hydroxybutanoyl-CoA <=> Crotonoyl-CoA. (R)-3-Hydroxybutanoyl-CoA <=> Crotonoyl-CoA + H2O (R03027, EC 4.2.1.55). Catalysed by 3-hydroxybutyryl-CoA dehydratase: E3U25_13465.
Step 4: Crotonoyl-CoA <=> (2S)-Ethylmalonyl-CoA. (2S)-Ethylmalonyl-CoA + NADP+ <=> Crotonoyl-CoA + CO2 + NADPH + H+ (R09291, EC 1.3.1.85). Catalysed by crotonyl-CoA carboxylase/reductase: ccrA (E3U25_03475).
Step 5: (2S)-Ethylmalonyl-CoA <=> (2R)-Ethylmalonyl-CoA (R09979, EC 5.1.99.1). Catalysed by methylmalonyl-CoA/ethylmalonyl-CoA epimerase: mce (E3U25_23165).
Step 6: (2R)-Ethylmalonyl-CoA <=> (2S)-Methylsuccinyl-CoA (R09292, EC 5.4.99.63). Catalysed by ethylmalonyl-CoA mutase: E3U25_03755.
Step 7: (2S)-Methylsuccinyl-CoA <=> 2-Methylfumaryl-CoA. (2S)-Methylsuccinyl-CoA + Electron-transferring flavoprotein <=> 2-Methylfumaryl-CoA + Reduced electron-transferring flavoprotein (R09293, EC 1.3.8.12). Catalysed by (2S)-methylsuccinyl-CoA dehydrogenase: E3U25_10380, E3U25_12550.
Step 8: 2-Methylfumaryl-CoA <=> L-erythro-3-Methylmalyl-CoA. L-erythro-3-Methylmalyl-CoA <=> 2-Methylfumaryl-CoA + H2O (R05076, EC 4.2.1.148). Catalysed by 2-methylfumaryl-CoA hydratase: E3U25_22195.
Step 9: L-erythro-3-Methylmalyl-CoA <=> Propanoyl-CoA + Glyoxylate. Propanoyl-CoA + Glyoxylate <=> L-erythro-3-Methylmalyl-CoA (R00934, EC 4.1.3.24). Catalysed by malyl-CoA/(S)-citramalyl-CoA lyase: E3U25_16380.
Step 10: Glyoxylate <=> L-Malyl-CoA. L-Malyl-CoA <=> Acetyl-CoA + Glyoxylate (R00473, EC 4.1.3.24). Catalysed by malyl-CoA/(S)-citramalyl-CoA lyase: E3U25_16380.
Step 11: L-Malyl-CoA <=> (S)-Malate. L-Malyl-CoA + H2O <=> (S)-Malate + CoA (R10612, EC 3.1.2.30). Catalysed by (3S)-malyl-CoA thioesterase: E3U25_22180.
Step 12: From the product of step 9: Propanoyl-CoA <=> (S)-Methylmalonyl-CoA. ATP + Propanoyl-CoA + HCO3- <=> ADP + Orthophosphate + (S)-Methylmalonyl-CoA (R01859, EC 6.4.1.3). Catalysed by propionyl-CoA carboxylase alpha subunit: E3U25_09185; propionyl-CoA carboxylase beta subunit: E3U25_09160; acetyl-CoA/propionyl-CoA/long-chain acyl-CoA carboxylase, biotin carboxylase, biotin carboxyl carrier protein: E3U25_19030.
Step 13: (S)-Methylmalonyl-CoA <=> (R)-Methylmalonyl-CoA. (R)-Methylmalonyl-CoA <=> (S)-Methylmalonyl-CoA (R02765, EC 5.1.99.1). Catalysed by methylmalonyl-CoA/ethylmalonyl-CoA epimerase: mce.
Step 14: (R)-Methylmalonyl-CoA <=> Succinyl-CoA (R00833, EC 5.4.99.2). Catalysed by methylmalonyl-CoA mutase: scpA (E3U25_09205).

## Reductive pentose phosphate cycle (Calvin cycle) (module M00165, complete in this genome)
Step 1: CO2 + D-Ribulose 1,5-bisphosphate <=> 3-Phospho-D-glycerate. D-Ribulose 1,5-bisphosphate + CO2 + H2O <=> 2 3-Phospho-D-glycerate (R00024, EC 4.1.1.39). Catalysed by ribulose-bisphosphate carboxylase large chain: E3U25_12310; ribulose-bisphosphate carboxylase small chain: E3U25_12305.
Step 2: 3-Phospho-D-glycerate <=> 3-Phospho-D-glyceroyl phosphate. ATP + 3-Phospho-D-glycerate <=> ADP + 3-Phospho-D-glyceroyl phosphate (R01512, EC 2.7.2.3). Catalysed by phosphoglycerate kinase: E3U25_04265.
Step 3: 3-Phospho-D-glyceroyl phosphate <=> D-Glyceraldehyde 3-phosphate. D-Glyceraldehyde 3-phosphate + Orthophosphate + NAD+ <=> 3-Phospho-D-glyceroyl phosphate + NADH + H+ (R01061, EC 1.2.1.12). Catalysed by glyceraldehyde 3-phosphate dehydrogenase (phosphorylating): gap (E3U25_09795).
Step 4: D-Glyceraldehyde 3-phosphate <=> Glycerone phosphate (R01015, EC 5.3.1.1). Catalysed by triosephosphate isomerase (TIM): E3U25_04145.
Step 5: D-Glyceraldehyde 3-phosphate + Glycerone phosphate <=> D-Fructose 1,6-bisphosphate. D-Fructose 1,6-bisphosphate <=> Glycerone phosphate + D-Glyceraldehyde 3-phosphate (R01068, EC 4.1.2.13). Catalysed by fructose-bisphosphate aldolase, class II: E3U25_12315; fructose-bisphosphate aldolase, class I: E3U25_04275.
Step 6: D-Fructose 1,6-bisphosphate <=> D-Fructose 6-phosphate. D-Fructose 1,6-bisphosphate + H2O <=> D-Fructose 6-phosphate + Orthophosphate (R00762, EC 3.1.3.11). Catalysed by fructose-1,6-bisphosphatase I: E3U25_12330; fructose-1,6-bisphosphatase II / sedoheptulose-1,7-bisphosphatase: glpX (E3U25_04565).
Step 7: D-Fructose 6-phosphate + D-Glyceraldehyde 3-phosphate <=> D-Erythrose 4-phosphate + D-Xylulose 5-phosphate (R01067, EC 2.2.1.1). Catalysed by transketolase: tkt (E3U25_05865), tkt (E3U25_12320).
Step 8: D-Erythrose 4-phosphate + Glycerone phosphate <=> Sedoheptulose 1,7-bisphosphate. Sedoheptulose 1,7-bisphosphate <=> Glycerone phosphate + D-Erythrose 4-phosphate (R01829, EC 4.1.2.13). Catalysed by fructose-bisphosphate aldolase, class II: E3U25_12315; fructose-bisphosphate aldolase, class I: E3U25_04275.
Step 9: From the product of step 7: D-Erythrose 4-phosphate + D-Fructose 6-phosphate <=> Sedoheptulose 7-phosphate + D-Glyceraldehyde 3-phosphate. Sedoheptulose 7-phosphate + D-Glyceraldehyde 3-phosphate <=> D-Erythrose 4-phosphate + D-Fructose 6-phosphate (R08575, EC 2.2.1.2). Catalysed by transaldolase: fsa (E3U25_21620).
Step 10: From the product of step 8: Sedoheptulose 1,7-bisphosphate <=> Sedoheptulose 7-phosphate. Sedoheptulose 1,7-bisphosphate + H2O <=> Sedoheptulose 7-phosphate + Orthophosphate (R01845, EC 3.1.3.11, 3.1.3.37). Catalysed by fructose-1,6-bisphosphatase II / sedoheptulose-1,7-bisphosphatase: glpX.
Step 11: Sedoheptulose 7-phosphate + D-Glyceraldehyde 3-phosphate <=> D-Ribose 5-phosphate + D-Xylulose 5-phosphate (R01641, EC 2.2.1.1). Catalysed by transketolase: tkt.
Step 12: D-Ribose 5-phosphate <=> D-Ribulose 5-phosphate (R01056, EC 5.3.1.6). Catalysed by ribose 5-phosphate isomerase A: rpiA (E3U25_13500).
Step 13: From the product of step 11: D-Xylulose 5-phosphate <=> D-Ribulose 5-phosphate. D-Ribulose 5-phosphate <=> D-Xylulose 5-phosphate (R01529, EC 5.1.3.1). Catalysed by ribulose-phosphate 3-epimerase: E3U25_21230.
Step 14: D-Ribulose 5-phosphate <=> D-Ribulose 1,5-bisphosphate. ATP + D-Ribulose 5-phosphate <=> ADP + D-Ribulose 1,5-bisphosphate (R01523, EC 2.7.1.19). Catalysed by phosphoribulokinase: E3U25_12325.

## Citrate cycle (TCA cycle, Krebs cycle) (module M00009, complete in this genome)
Step 1: Acetyl-CoA + Oxaloacetate <=> Citrate. Citrate + CoA <=> Acetyl-CoA + H2O + Oxaloacetate (R00351, EC 2.3.3.1). Catalysed by citrate synthase: gltA (E3U25_09020).
Step 2: Citrate <=> Isocitrate. Citrate <=> cis-Aconitate + H2O (R01325, EC 4.2.1.3). Catalysed by aconitate hydratase: acnA (E3U25_04165). Then: Isocitrate <=> cis-Aconitate + H2O (R01900, EC 4.2.1.3). Catalysed by aconitate hydratase: acnA. Alternatively: Citrate <=> Isocitrate (R01324, EC 4.2.1.3). Catalysed by aconitate hydratase: acnA.
Step 3: Isocitrate <=> 2-Oxoglutarate. Isocitrate + NADP+ <=> Oxalosuccinate + NADPH + H+ (R01899, EC 1.1.1.42). Catalysed by isocitrate dehydrogenase: E3U25_10770. Then: Oxalosuccinate <=> 2-Oxoglutarate + CO2 (R00268, EC 1.1.1.42). Catalysed by isocitrate dehydrogenase: E3U25_10770. Alternatively: Isocitrate + NADP+ <=> 2-Oxoglutarate + CO2 + NADPH + H+ (R00267, EC 1.1.1.42). Catalysed by isocitrate dehydrogenase: E3U25_10770.
Step 4: 2-Oxoglutarate + Enzyme N6-(lipoyl)lysine => [Dihydrolipoyllysine-residue succinyltransferase] S-succinyldihydrolipoyllysine. 2-Oxoglutarate + Thiamin diphosphate <=> 3-Carboxy-1-hydroxypropyl-ThPP + CO2 (R00621, EC 1.2.4.2). Catalysed by 2-oxoglutarate dehydrogenase E1 component: E3U25_22145. Then: 3-Carboxy-1-hydroxypropyl-ThPP + Enzyme N6-(lipoyl)lysine <=> [Dihydrolipoyllysine-residue succinyltransferase] S-succinyldihydrolipoyllysine + Thiamin diphosphate (R03316, EC 1.2.4.2). Catalysed by 2-oxoglutarate dehydrogenase E1 component: E3U25_22145. Alternatively: 2-Oxoglutarate + Enzyme N6-(lipoyl)lysine <=> [Dihydrolipoyllysine-residue succinyltransferase] S-succinyldihydrolipoyllysine + CO2 (R01700, EC 1.2.4.2). Catalysed by 2-oxoglutarate dehydrogenase E1 component: E3U25_22145.
Step 5: [Dihydrolipoyllysine-residue succinyltransferase] S-succinyldihydrolipoyllysine => Succinyl-CoA + Enzyme N6-(dihydrolipoyl)lysine. Succinyl-CoA + Enzyme N6-(dihydrolipoyl)lysine <=> CoA + [Dihydrolipoyllysine-residue succinyltransferase] S-succinyldihydrolipoyllysine (R02570, EC 2.3.1.61). Catalysed by 2-oxoglutarate dehydrogenase E2 component (dihydrolipoamide succinyltransferase): odhB (E3U25_22140).
Step 6: Enzyme N6-(dihydrolipoyl)lysine <=> Enzyme N6-(lipoyl)lysine. Enzyme N6-(dihydrolipoyl)lysine + NAD+ <=> Enzyme N6-(lipoyl)lysine + NADH + H+ (R07618, EC 1.8.1.4). Catalysed by dihydrolipoyl dehydrogenase: lpdA (E3U25_22125), lpdA (E3U25_22545).
Step 7: Succinyl-CoA <=> Succinate. ATP + Succinate + CoA <=> ADP + Orthophosphate + Succinyl-CoA (R00405, EC 6.2.1.5). Catalysed by succinyl-CoA synthetase alpha subunit: sucD (E3U25_22155); succinyl-CoA synthetase beta subunit: sucC (E3U25_22165). Alternatively: Succinyl-CoA + Acetate <=> Acetyl-CoA + Succinate (R10343, EC 2.8.3.18). Catalysed by succinyl-CoA:acetate CoA-transferase: E3U25_04125.
Step 8: Succinate <=> Fumarate. Quinone + Succinate <=> Hydroquinone + Fumarate (R02164, EC 1.3.5.1). Catalysed by succinate dehydrogenase flavoprotein subunit: E3U25_22210; succinate dehydrogenase iron-sulfur subunit: E3U25_22225; succinate dehydrogenase cytochrome b subunit: sdhC (E3U25_22200); succinate dehydrogenase membrane anchor subunit: sdhD (E3U25_22205).
Step 9: Fumarate <=> (S)-Malate. (S)-Malate <=> Fumarate + H2O (R01082, EC 4.2.1.2). Catalysed by fumarate hydratase, class II: fumC (E3U25_04345).
Step 10: (S)-Malate <=> Oxaloacetate. (S)-Malate + NAD+ <=> Oxaloacetate + NADH + H+ (R00342, EC 1.1.1.37). Catalysed by malate dehydrogenase: mdh (E3U25_22170).

## Pentose phosphate pathway (Pentose phosphate cycle) (module M00004, complete in this genome)
Step 1: beta-D-Glucose 6-phosphate <=> D-Glucono-1,5-lactone 6-phosphate. beta-D-Glucose 6-phosphate + NADP+ <=> D-Glucono-1,5-lactone 6-phosphate + NADPH + H+ (R02736, EC 1.1.1.363, 1.1.1.49). Catalysed by glucose-6-phosphate 1-dehydrogenase: zwf (E3U25_23685). Alternatively: beta-D-Glucose 6-phosphate + NAD+ <=> D-Glucono-1,5-lactone 6-phosphate + NADH + H+ (R10907, EC 1.1.1.363). Catalysed by glucose-6-phosphate 1-dehydrogenase: zwf.
Step 2: D-Glucono-1,5-lactone 6-phosphate <=> 6-Phospho-D-gluconate. D-Glucono-1,5-lactone 6-phosphate + H2O <=> 6-Phospho-D-gluconate (R02035, EC 3.1.1.31). Catalysed by 6-phosphogluconolactonase: pgl (E3U25_23690).
Step 3: 6-Phospho-D-gluconate <=> D-Ribulose 5-phosphate. 6-Phospho-D-gluconate + NADP+ <=> D-Ribulose 5-phosphate + CO2 + NADPH + H+ (R01528, EC 1.1.1.44). Catalysed by 6-phosphogluconate dehydrogenase: gndA (E3U25_02965). Alternatively: 6-Phospho-D-gluconate + NAD+ <=> D-Ribulose 5-phosphate + CO2 + NADH + H+ (R10221, EC 1.1.1.343). Catalysed by 6-phosphogluconate dehydrogenase: gndA.
Step 4: D-Ribulose 5-phosphate <=> D-Xylulose 5-phosphate. Reaction R01529 (E3U25_21230), as in step 13 of module M00165.
Step 5: From the product of step 3: D-Ribulose 5-phosphate <=> D-Ribose 5-phosphate. Reaction R01056 (rpiA), as in step 12 of module M00165.
Step 6: D-Ribose 5-phosphate + D-Xylulose 5-phosphate <=> Sedoheptulose 7-phosphate + D-Glyceraldehyde 3-phosphate. Reaction R01641 (tkt), as in step 11 of module M00165.
Step 7: Sedoheptulose 7-phosphate + D-Glyceraldehyde 3-phosphate <=> D-Erythrose 4-phosphate + D-Fructose 6-phosphate. Reaction R08575 (fsa), as in step 9 of module M00165.
Step 8: D-Erythrose 4-phosphate + D-Xylulose 5-phosphate <=> D-Fructose 6-phosphate + D-Glyceraldehyde 3-phosphate. Reaction R01067 (tkt), as in step 7 of module M00165.
Step 9: D-Fructose 6-phosphate <=> alpha-D-Glucose 6-phosphate. alpha-D-Glucose 6-phosphate <=> D-Fructose 6-phosphate (R13199, EC 5.3.1.9). Catalysed by glucose-6-phosphate isomerase: E3U25_23695.
Step 10: alpha-D-Glucose 6-phosphate <=> beta-D-Glucose 6-phosphate (R02739, EC 5.3.1.9). Catalysed by glucose-6-phosphate isomerase: E3U25_23695.

## Valine/isoleucine biosynthesis, pyruvate => valine / 2-oxobutanoate => isoleucine (module M00019, complete in this genome)
Step 1: Pyruvate <=> (S)-2-Acetolactate. (S)-2-Acetolactate + CO2 <=> 2 Pyruvate (R00226, EC 2.2.1.6). Catalysed by acetolactate synthase I/II/III large subunit: E3U25_00710, E3U25_11135, E3U25_22645, E3U25_23210; acetolactate synthase I/III small subunit: ilvN (E3U25_23205).
Step 2: (S)-2-Acetolactate <=> 3-Hydroxy-3-methyl-2-oxobutanoic acid (R05071, EC 1.1.1.86). Catalysed by ketol-acid reductoisomerase: ilvC (E3U25_13535).
Step 3: 3-Hydroxy-3-methyl-2-oxobutanoic acid => (R)-2,3-Dihydroxy-3-methylbutanoate. (R)-2,3-Dihydroxy-3-methylbutanoate + NADP+ <=> 3-Hydroxy-3-methyl-2-oxobutanoic acid + NADPH + H+ (R04440, EC 1.1.1.86). Catalysed by ketol-acid reductoisomerase: ilvC.
- Alternative to steps 2-3: (S)-2-Acetolactate => (R)-2,3-Dihydroxy-3-methylbutanoate. (R)-2,3-Dihydroxy-3-methylbutanoate + NADP+ <=> (S)-2-Acetolactate + NADPH + H+ (R04439, EC 1.1.1.86). Catalysed by ketol-acid reductoisomerase: ilvC.
Step 4: (R)-2,3-Dihydroxy-3-methylbutanoate <=> 3-Methyl-2-oxobutanoic acid. (R)-2,3-Dihydroxy-3-methylbutanoate <=> 3-Methyl-2-oxobutanoic acid + H2O (R04441, EC 4.2.1.9). Catalysed by dihydroxy-acid dehydratase: ilvD (E3U25_09905), ilvD (E3U25_23820).
Step 5: 3-Methyl-2-oxobutanoic acid <=> L-Valine. L-Valine + 2-Oxoglutarate <=> 3-Methyl-2-oxobutanoic acid + L-Glutamate (R01214, EC 2.6.1.42). Catalysed by branched-chain amino acid aminotransferase: E3U25_14360, E3U25_21080.
Step 6: New starting compound: 2-Oxobutanoate <=> (S)-2-Aceto-2-hydroxybutanoate. Pyruvate + 2-Oxobutanoate <=> (S)-2-Aceto-2-hydroxybutanoate + CO2 (R08648, EC 2.2.1.6). Catalysed by acetolactate synthase I/II/III large subunit: E3U25_00710, E3U25_11135, E3U25_22645, E3U25_23210; acetolactate synthase I/III small subunit: ilvN.
Step 7: (S)-2-Aceto-2-hydroxybutanoate <=> (R)-3-Hydroxy-3-methyl-2-oxopentanoate (R05069, EC 1.1.1.86). Catalysed by ketol-acid reductoisomerase: ilvC.
Step 8: (R)-3-Hydroxy-3-methyl-2-oxopentanoate => (R)-2,3-Dihydroxy-3-methylpentanoate. (R)-2,3-Dihydroxy-3-methylpentanoate + NADP+ <=> (R)-3-Hydroxy-3-methyl-2-oxopentanoate + NADPH + H+ (R05068, EC 1.1.1.86). Catalysed by ketol-acid reductoisomerase: ilvC.
Step 9: (R)-2,3-Dihydroxy-3-methylpentanoate <=> (S)-3-Methyl-2-oxopentanoic acid. (R)-2,3-Dihydroxy-3-methylpentanoate <=> (S)-3-Methyl-2-oxopentanoic acid + H2O (R05070, EC 4.2.1.9). Catalysed by dihydroxy-acid dehydratase: ilvD.
Step 10: (S)-3-Methyl-2-oxopentanoic acid <=> L-Isoleucine. L-Isoleucine + 2-Oxoglutarate <=> (S)-3-Methyl-2-oxopentanoic acid + L-Glutamate (R02199, EC 2.6.1.42). Catalysed by branched-chain amino acid aminotransferase: E3U25_14360, E3U25_21080.

## De novo purine biosynthesis, PRPP + glutamine => IMP (module M00048, complete in this genome)
Step 1: 5-Phospho-alpha-D-ribose 1-diphosphate + L-Glutamine <=> 5-Phosphoribosylamine. 5-Phosphoribosylamine + Diphosphate + L-Glutamate <=> L-Glutamine + 5-Phospho-alpha-D-ribose 1-diphosphate + H2O (R01072, EC 2.4.2.14). Catalysed by amidophosphoribosyltransferase: E3U25_06290.
Step 2: 5-Phosphoribosylamine <=> 5'-Phosphoribosylglycinamide. ATP + 5-Phosphoribosylamine + Glycine <=> ADP + Orthophosphate + 5'-Phosphoribosylglycinamide (R04144, EC 6.3.4.13). Catalysed by phosphoribosylamine---glycine ligase: purD (E3U25_05325).
Step 3: 5'-Phosphoribosylglycinamide <=> 5'-Phosphoribosyl-N-formylglycinamide. 10-Formyltetrahydrofolate + 5'-Phosphoribosylglycinamide <=> Tetrahydrofolate + 5'-Phosphoribosyl-N-formylglycinamide (R04325, EC 2.1.2.2). Catalysed by phosphoribosylglycinamide formyltransferase 1: E3U25_05190.
Step 4: 5'-Phosphoribosyl-N-formylglycinamide <=> 2-(Formamido)-N1-(5'-phosphoribosyl)acetamidine. ATP + 5'-Phosphoribosyl-N-formylglycinamide + L-Glutamine + H2O <=> ADP + Orthophosphate + 2-(Formamido)-N1-(5'-phosphoribosyl)acetamidine + L-Glutamate (R04463, EC 6.3.5.3). Catalysed by phosphoribosylformylglycinamidine synthase subunit PurS: purS (E3U25_10280); phosphoribosylformylglycinamidine synthase subunit PurQ / glutaminase: purQ (E3U25_10775); phosphoribosylformylglycinamidine synthase subunit PurL: purL (E3U25_07920).
Step 5: 2-(Formamido)-N1-(5'-phosphoribosyl)acetamidine <=> Aminoimidazole ribotide. ATP + 2-(Formamido)-N1-(5'-phosphoribosyl)acetamidine <=> ADP + Orthophosphate + Aminoimidazole ribotide (R04208, EC 6.3.3.1). Catalysed by phosphoribosylformylglycinamidine cyclo-ligase: E3U25_05185.
Step 6: Aminoimidazole ribotide <=> 5-Carboxyamino-1-(5-phospho-D-ribosyl)imidazole. ATP + Aminoimidazole ribotide + HCO3- <=> ADP + Orthophosphate + 5-Carboxyamino-1-(5-phospho-D-ribosyl)imidazole (R07404, EC 6.3.4.18). Catalysed by 5-(carboxyamino)imidazole ribonucleotide synthase: E3U25_23045.
Step 7: 5-Carboxyamino-1-(5-phospho-D-ribosyl)imidazole <=> 1-(5-Phospho-D-ribosyl)-5-amino-4-imidazolecarboxylate (R07405, EC 5.4.99.18). Catalysed by 5-(carboxyamino)imidazole ribonucleotide mutase: purE (E3U25_23040).
Step 8: 1-(5-Phospho-D-ribosyl)-5-amino-4-imidazolecarboxylate <=> 1-(5'-Phosphoribosyl)-5-amino-4-(N-succinocarboxamide)-imidazole. ATP + 1-(5-Phospho-D-ribosyl)-5-amino-4-imidazolecarboxylate + L-Aspartate <=> ADP + Orthophosphate + 1-(5'-Phosphoribosyl)-5-amino-4-(N-succinocarboxamide)-imidazole (R04591, EC 6.3.2.6). Catalysed by phosphoribosylaminoimidazole-succinocarboxamide synthase: E3U25_10275.
Step 9: 1-(5'-Phosphoribosyl)-5-amino-4-(N-succinocarboxamide)-imidazole <=> 1-(5'-Phosphoribosyl)-5-amino-4-imidazolecarboxamide. 1-(5'-Phosphoribosyl)-5-amino-4-(N-succinocarboxamide)-imidazole <=> Fumarate + 1-(5'-Phosphoribosyl)-5-amino-4-imidazolecarboxamide (R04559, EC 4.3.2.2). Catalysed by adenylosuccinate lyase: E3U25_09785.
Step 10: 1-(5'-Phosphoribosyl)-5-amino-4-imidazolecarboxamide <=> 1-(5'-Phosphoribosyl)-5-formamido-4-imidazolecarboxamide. 10-Formyltetrahydrofolate + 1-(5'-Phosphoribosyl)-5-amino-4-imidazolecarboxamide <=> Tetrahydrofolate + 1-(5'-Phosphoribosyl)-5-formamido-4-imidazolecarboxamide (R04560, EC 2.1.2.3). Catalysed by phosphoribosylaminoimidazolecarboxamide formyltransferase / IMP cyclohydrolase: purH (E3U25_20930).
Step 11: 1-(5'-Phosphoribosyl)-5-formamido-4-imidazolecarboxamide <=> IMP. IMP + H2O <=> 1-(5'-Phosphoribosyl)-5-formamido-4-imidazolecarboxamide (R01127, EC 3.5.4.10). Catalysed by phosphoribosylaminoimidazolecarboxamide formyltransferase / IMP cyclohydrolase: purH.

## Cobalamin biosynthesis, aerobic, uroporphyrinogen III => precorrin 2 => cobyrinate a,c-diamide (module M00925, complete in this genome)
Step 1: Uroporphyrinogen III <=> Precorrin 2. 2 S-Adenosyl-L-methionine + Uroporphyrinogen III <=> 2 S-Adenosyl-L-homocysteine + Precorrin 2 (R03194, EC 2.1.1.107). Catalysed by uroporphyrin-III C-methyltransferase: cobA (E3U25_21325), cobA (E3U25_21675).
Step 2: Precorrin 2 <=> Precorrin 3A. S-Adenosyl-L-methionine + Precorrin 2 <=> S-Adenosyl-L-homocysteine + Precorrin 3A + H+ (R03948, EC 2.1.1.130). Catalysed by precorrin-2/cobalt-factor-2 C20-methyltransferase: E3U25_21430.
Step 3: Precorrin 3A <=> Precorrin 3B. Precorrin 3A + Oxygen + NADH + H+ <=> Precorrin 3B + NAD+ + H2O (R05217, EC 1.14.13.83). Catalysed by precorrin-3B synthase: E3U25_21440.
Step 4: Precorrin 3B <=> Precorrin 4. S-Adenosyl-L-methionine + Precorrin 3B <=> S-Adenosyl-L-homocysteine + Precorrin 4 (R05180, EC 2.1.1.131). Catalysed by precorrin-3B C17-methyltransferase / cobalt-factor III methyltransferase: cobJ (E3U25_21425).
Step 5: Precorrin 4 <=> Precorrin 5. S-Adenosyl-L-methionine + Precorrin 4 <=> S-Adenosyl-L-homocysteine + Precorrin 5 (R05181, EC 2.1.1.133). Catalysed by precorrin-4/cobalt-precorrin-4 C11-methyltransferase: cobM (E3U25_21405).
Step 6: Precorrin 5 <=> Precorrin 6X. Precorrin 6X + Acetate + S-Adenosyl-L-homocysteine <=> Precorrin 5 + S-Adenosyl-L-methionine + H2O (R05219, EC 2.1.1.152). Catalysed by precorrin-6A synthase: E3U25_21395.
Step 7: Precorrin 6X <=> Precorrin 6Y. Precorrin 6Y + NADP+ <=> Precorrin 6X + NADPH + H+ (R05150, EC 1.3.1.54). Catalysed by precorrin-6A/cobalt-precorrin-6A reductase: E3U25_21420.
